One subsystem of blankName (saracardoso/Metabolic_Models), a genome-scale metabolic model of Homo sapiens: 45 reactions and 44 genes.

1. MAR07200, EC 2.4.2.26
   [protein]-L-serine + UDP-xylose => H+ + UDP + Xyl-L-Ser-[protein]  (endoplasmic reticulum)
   Genes: XYLT2 or XYLT1

2. MAR07202, EC 2.4.1.133
   UDP-galactose + Xyl-L-Ser-[protein] => Gal-Xyl-L-Ser-[protein] + H+ + UDP  (Golgi apparatus)
   Genes: B4GALT7

3. MAR07203, EC 2.4.1.134
   Gal-Xyl-L-Ser-[protein] + UDP-galactose => Gal2-Xyl-L-Ser-[protein] + H+ + UDP  (Golgi apparatus)
   Genes: B3GALT6

4. MAR07205, EC 2.4.1.135
   Gal2-Xyl-L-Ser-[protein] + UDP-glucuronate => 3-beta-D-glucuronosyl-3-beta-D-galactosyl-4-beta-D-galactosyl-O-beta-D-xylosylprotein + H+ + UDP  (Golgi apparatus)
   Genes: B3GAT1 or B3GAT2 or B3GAT3

5. MAR07206, EC 2.4.1.174
   3-beta-D-glucuronosyl-3-beta-D-galactosyl-4-beta-D-galactosyl-O-beta-D-xylosylprotein + UDP-N-acetyl-D-galactosamine => chondroitin sulfate precursor (GalNAc-GlcA-(Gal)2-Xyl-L-Ser (protein)) + H+ + UDP  (Golgi apparatus)
   Genes: CSGALNACT1 or CSGALNACT2

6. MAR07491, EC 2.8.2.5, 2.8.2.35
   chondroitin sulfate precursor (GalNAc-GlcA-(Gal)2-Xyl-L-Ser (protein)) + 2 PAPS => chondroitin sulfate A (GalNAc4S-GlcA), B (IdoA2S-GalNAc4S), and E (GalNAc4,6diS-GlcA), precursor 1 + 2 H+ + 2 PAP  (Golgi apparatus)
   Genes: CHST12 or CHST14 or CHST11 or CHST13 Closed in the default model.

7. MAR07492, EC 2.8.2.17
   chondroitin sulfate A (GalNAc4S-GlcA), B (IdoA2S-GalNAc4S), and E (GalNAc4,6diS-GlcA), precursor 1 + 2 PAPS => chondroitin sulfate E (GalNAc4,6diS-GlcA), precursor 2 + 2 H+ + 2 PAP  (Golgi apparatus)
   Genes: CHST7 Closed in the default model.

8. MAR07493, EC 2.4.1.175, 2.4.1.226
   chondroitin sulfate E (GalNAc4,6diS-GlcA), precursor 2 + UDP-glucuronate => chondroitin sulfate E (GalNAc4,6diS-GlcA), precursor 3 + H+ + UDP  (Golgi apparatus)
   Genes: CHPF2 or CHPF or CHSY1 or CHSY3 Closed in the default model.

9. MAR07494, EC 2.4.1.226
   chondroitin sulfate E (GalNAc4,6diS-GlcA), precursor 3 + UDP-N-acetylglucosamine => chondroitin sulfate E (GalNAc4,6diS-GlcA), precursor 4 + H+ + UDP  (Golgi apparatus)
   Genes: CHPF or CHSY1 or CSGALNACT1 or CSGALNACT2 or CHSY3 Closed in the default model.

10. MAR07551
   chondroitin sulfate E (GalNAc4,6diS-GlcA), precursor 4 + PAPS => chondroitin sulfate E (GalNAc4,6diS-GlcA), precursor 5a + H+ + PAP  (Golgi apparatus)
   Genes: CHST12 or CHST14 or CHST11 or CHST13 Closed in the default model.

11. MAR07553, EC 2.8.2.17
   chondroitin sulfate E (GalNAc4,6diS-GlcA), precursor 5a + PAPS => chondroitin sulfate E (GalNAc4,6diS-GlcA) proteoglycan + H+ + PAP  (Golgi apparatus)
   Genes: CHST7 Closed in the default model.

12. MAR07552, EC 2.8.2.17, 2.8.2.33
   chondroitin sulfate E (GalNAc4,6diS-GlcA), precursor 4 + PAPS => chondroitin sulfate E (GalNAc4,6diS-GlcA), precursor 5b + H+ + PAP  (Golgi apparatus)
   Genes: CHST3 or CHST7 or CHST15 Closed in the default model.

13. MAR07554
   chondroitin sulfate E (GalNAc4,6diS-GlcA), precursor 5b + PAPS => chondroitin sulfate E (GalNAc4,6diS-GlcA) proteoglycan + H+ + PAP  (Golgi apparatus)
   Evidence: PMID 10956661 Closed in the default model.

14. MAR07495, EC 2.4.1.175, 2.4.1.226
   chondroitin sulfate A (GalNAc4S-GlcA), B (IdoA2S-GalNAc4S), and E (GalNAc4,6diS-GlcA), precursor 1 + UDP-glucuronate => chondroitin sulfate A (GalNAc4S-GlcA) and B (IdoA2S-GalNAc4S), precursor 2 + H+ + UDP  (Golgi apparatus)
   Genes: CHPF2 or CHPF or CHSY1 or CHSY3 Closed in the default model.

15. MAR07496, EC 2.4.1.226
   chondroitin sulfate A (GalNAc4S-GlcA) and B (IdoA2S-GalNAc4S), precursor 2 + UDP-N-acetylglucosamine => chondroitin sulfate A (GalNAc4S-GlcA) and B (IdoA2S-GalNAc4S), precursor 3 + H+ + UDP  (Golgi apparatus)
   Genes: CHPF or CHSY1 or CSGALNACT1 or CSGALNACT2 or CHSY3 Closed in the default model.

16. MAR07497
   chondroitin sulfate A (GalNAc4S-GlcA) and B (IdoA2S-GalNAc4S), precursor 3 => chondroitin sulfate B (IdoA2S-GalNAc4S), precursor 4  (Golgi apparatus) Closed in the default model.

17. MAR07509, EC 2.8.2.5, 2.8.2.35
   chondroitin sulfate B (IdoA2S-GalNAc4S), precursor 4 + PAPS => chondroitin sulfate B (IdoA2S-GalNAc4s), precursor 5 + H+ + PAP  (Golgi apparatus)
   Genes: CHST12 or CHST14 or CHST11 or CHST13 Closed in the default model.

18. MAR07510, EC 5.1.3.19, 2.8.2.-
   chondroitin sulfate B (IdoA2S-GalNAc4s), precursor 5 + PAPS => chondroitin sulfate B - dermatan sulfate (IdoA2S-GalNAc4S) proteoglycan + H+ + PAP  (Golgi apparatus)
   Genes: DSE or UST Closed in the default model.

19. MAR07498
   chondroitin sulfate A (GalNAc4S-GlcA) and B (IdoA2S-GalNAc4S), precursor 3 + PAPS => chondroitin sulfate A (GalNAc4S-GlcA) proteoglycan + H+ + PAP  (Golgi apparatus)
   Genes: CHST12 or CHST14 or CHST11 or CHST13 Closed in the default model.

20. MAR07519, EC 2.8.2.17, 2.8.2.33
   chondroitin sulfate precursor (GalNAc-GlcA-(Gal)2-Xyl-L-Ser (protein)) + 2 PAPS => chondroitin sulfate C (GalNAc6S-GlcA) and D (GlcNAc6S-GlcA2S), precursor 1 + 2 H+ + 2 PAP  (Golgi apparatus)
   Genes: CHST3 or CHST7 or CHST15

21. MAR07490
   chondroitin sulfate C (GalNAc6S-GlcA) and D (GlcNAc6S-GlcA2S), precursor 1 + 2 PAPS => chondroitin sulfate E (GalNAc4,6diS-GlcA), precursor 2 + 2 H+ + 2 PAP  (Golgi apparatus) Closed in the default model.

22. MAR07520, EC 2.4.1.175, 2.4.1.226
   chondroitin sulfate C (GalNAc6S-GlcA) and D (GlcNAc6S-GlcA2S), precursor 1 + UDP-glucuronate => chondroitin sulfate C (GalNAc6S-GlcA), precursor 2 + H+ + UDP  (Golgi apparatus)
   Genes: CHPF2 or CHPF or CHSY1 or CHSY3

23. MAR07521, EC 2.4.1.226
   chondroitin sulfate C (GalNAc6S-GlcA), precursor 2 + UDP-N-acetylglucosamine => chondroitin sulfate C (GalNAc6S-GlcA), precursor 3 + H+ + UDP  (Golgi apparatus)
   Genes: CHPF or CHSY1 or CSGALNACT1 or CSGALNACT2 or CHSY3

24. MAR07522, EC 2.8.2.17, 2.8.2.33
   chondroitin sulfate C (GalNAc6S-GlcA), precursor 3 + PAPS => chondroitin sulfate C (GalNAc6S-GlcA) proteoglycan + H+ + PAP  (Golgi apparatus)
   Genes: CHST3 or CHST7 or CHST15

25. MAR07534, EC 2.8.2.-
   chondroitin sulfate C (GalNAc6S-GlcA) and D (GlcNAc6S-GlcA2S), precursor 1 + PAPS => chondroitin sulfate D (GlcNAc6S-GlcA2S) precursor 2 + H+ + PAP  (Golgi apparatus)
   Genes: UST Closed in the default model.

26. MAR07535, EC 2.4.1.175, 2.4.1.226
   chondroitin sulfate D (GlcNAc6S-GlcA2S) precursor 2 + UDP-glucuronate => chondroitin sulfate D (GlcNAc6S-GlcA2S), precursor 3 + H+ + UDP  (Golgi apparatus)
   Genes: CHPF2 or CHPF or CHSY1 or CHSY3 Closed in the default model.

27. MAR07536, EC 2.4.1.226
   chondroitin sulfate D (GlcNAc6S-GlcA2S), precursor 3 + UDP-N-acetylglucosamine => chondroitin sulfate D (GlcNAc6S-GlcA2S), precursor 4 + H+ + UDP  (Golgi apparatus)
   Genes: CHPF or CHSY1 or CSGALNACT1 or CSGALNACT2 or CHSY3 Closed in the default model.

28. MAR07537, EC 2.8.2.17, 2.8.2.33
   chondroitin sulfate D (GlcNAc6S-GlcA2S), precursor 4 + PAPS => chondroitin sulfate D (GlcNAc6S-GlcA2S), precursor 5 + H+ + PAP  (Golgi apparatus)
   Genes: CHST3 or CHST7 or CHST15 Closed in the default model.

29. MAR07538, EC 2.8.2.-
   chondroitin sulfate D (GlcNAc6S-GlcA2S), precursor 5 + PAPS => chondroitin sulfate D (GlcNAc6S-GlcA2S) proteoglycan + H+ + PAP  (Golgi apparatus)
   Genes: UST Closed in the default model.

30. MAR07207, EC 2.4.1.223
   3-beta-D-glucuronosyl-3-beta-D-galactosyl-4-beta-D-galactosyl-O-beta-D-xylosylprotein + UDP-N-acetylglucosamine => H+ + heparan sulfate, precursor 1 + UDP  (Golgi apparatus)
   Genes: EXTL3 or EXTL2

31. MAR07208, EC 2.4.1.224, 2.4.1.225
   heparan sulfate, precursor 1 + UDP-glucuronate => H+ + heparan sulfate, precursor 2 + UDP  (Golgi apparatus)
   Genes: EXT2 and EXT1

32. MAR07209, EC 2.4.1.223, 2.4.1.224, 2.4.1.225
   heparan sulfate, precursor 2 + UDP-N-acetylglucosamine => H+ + heparan sulfate, precursor 3 + UDP  (Golgi apparatus)
   Genes: (EXT2 and EXT1) or EXTL3 or EXTL1

33. MAR07210, EC 2.4.1.224, 2.4.1.225
   heparan sulfate, precursor 3 + UDP-glucuronate => H+ + heparan sulfate, precursor 4 + UDP  (Golgi apparatus)
   Genes: EXT2 and EXT1

34. MAR07211, EC 2.4.1.223, 2.4.1.224, 2.4.1.225
   heparan sulfate, precursor 4 + UDP-N-acetylglucosamine => H+ + heparan sulfate, precursor 5 + UDP  (Golgi apparatus)
   Genes: (EXT2 and EXT1) or EXTL3 or EXTL1

35. MAR07212, EC 2.4.1.224, 2.4.1.225
   heparan sulfate, precursor 5 + UDP-glucuronate => H+ + heparan sulfate, precursor 6 + UDP  (Golgi apparatus)
   Genes: EXT2 and EXT1

36. MAR07213, EC 2.4.1.223, 2.4.1.224, 2.4.1.225
   heparan sulfate, precursor 6 + UDP-N-acetylglucosamine => H+ + heparan sulfate, precursor 7 + UDP  (Golgi apparatus)
   Genes: (EXT2 and EXT1) or EXTL3 or EXTL1

37. MAR07214, EC 2.4.1.224, 2.4.1.225
   heparan sulfate, precursor 7 + UDP-glucuronate => H+ + heparan sulfate, precursor 8 + UDP  (Golgi apparatus)
   Genes: EXT2 and EXT1

38. MAR07215, EC 2.4.1.223, 2.4.1.224, 2.4.1.225
   heparan sulfate, precursor 8 + UDP-N-acetylglucosamine => H+ + heparan sulfate, precursor 9 + UDP  (Golgi apparatus)
   Genes: (EXT2 and EXT1) or EXTL3 or EXTL1

39. MAR07216, EC 2.8.2.8
   4 H2O + heparan sulfate, precursor 9 + 4 PAPS => 4 acetate + 4 H+ + heparan sulfate, precursor 10 + 4 PAP  (Golgi apparatus)
   Genes: NDST1 or NDST4 or NDST3 or NDST2 or ENSG00000272916

40. MAR07217, EC 5.1.3.17
   heparan sulfate, precursor 10 => heparan sulfate, precursor 11  (Golgi apparatus)
   Genes: GLCE

41. MAR07218, EC 2.8.2.-
   heparan sulfate, precursor 11 + 2 PAPS => 2 H+ + heparan sulfate, precursor 12 + 2 PAP  (Golgi apparatus)
   Genes: HS2ST1

42. MAR07219, EC 2.8.2.-
   heparan sulfate, precursor 12 + 3 PAPS => 3 H+ + heparan sulfate, precursor 13 + 3 PAP  (Golgi apparatus)
   Genes: HS6ST1 or HS6ST2 or HS6ST3

43. MAR07220, EC 2.8.2.23
   heparan sulfate, precursor 13 + PAPS => H+ + heparan sulfate, precursor 14 + PAP  (Golgi apparatus)
   Genes: HS3ST1 or HS3ST4 or HS3ST5

44. MAR07221, EC 2.8.2.23, 2.8.2.29
   heparan sulfate, precursor 14 + PAPS => H+ + heparan sulfate, precursor 15 + PAP  (Golgi apparatus)
   Genes: HS3ST2 or HS3ST4 or HS3ST5

45. MAR07222, EC 2.8.2.23, 2.8.2.30
   heparan sulfate, precursor 15 + PAPS => H+ + heparan sulfate proteoglycan + PAP  (Golgi apparatus)
   Genes: HS3ST1 or HS3ST3B1 or HS3ST3A1 or HS3ST6 or HS3ST4 or HS3ST5

Subsystem: Chondroitin / heparan sulfate biosynthesis